One subsystem of KBase model GCF_000583875.1, a genome-scale metabolic model of Chlamydia avium 10DC88: 9 reactions and 5 genes.
The model file names no subsystems; reactions are grouped by the subsystem or pathway that their identifiers have in BiGG, VMH, KEGG or MetaCyc, so a group may be only a fragment of its pathway.

reaction | equation | compartment | EC | gene rule | PMID
D-ribulose 5-phosphate formate-lyase (L-3,4-dihydroxybutan-2-one 4-phosphate-forming) | D-Ribulose5-phosphate → Formate + H+ + 3-4-dihydroxy-2-butanone4-phosphate | cytosol | 4.1.99.12 | RT28_RS03235 | -
5-amino-6-(D-ribitylamino)uracil butanedionetransferase | 4--1-D-Ribitylamino-5-aminouracil + 3-4-dihydroxy-2-butanone4-phosphate ⇌ 2 H2O + Phosphate + H+ + 6-7-Dimethyl-8--1-D-ribityllumazine | cytosol | 2.5.1.78 | RT28_RS03230 | -
6,7-Dimethyl-8-(1-D-ribityl)lumazine:6,7-dimethyl-8-(1-D-ribityl)lumazine 2,3-butanediyltransferase | H+ + 2 6-7-Dimethyl-8--1-D-ribityllumazine → Riboflavin + 4--1-D-Ribitylamino-5-aminouracil | cytosol | 2.5.1.9 | RT28_RS00195 | -
ATP:riboflavin 5'-phosphotransferase | ATP + Riboflavin ⇌ ADP + FMN + H+ | cytosol | 2.7.1.26 | RT28_RS01270 | -
ATP:FMN adenylyltransferase | ATP + FMN → PPi + FAD | cytosol | 2.7.7.2 | RT28_RS01270 | -
GTP 7,8-8,9-dihydrolase (diphosphate-forming) | 3 H2O + GTP → PPi + Formate + 3 H+ + 2,5-Diamino-6-(5'-phosphoribosylamino)-4-pyrimidineone | cytosol | 3.5.4.25 | RT28_RS03235 | -
2,5-Diamino-6-hydroxy-4-(5-phosphoribosylamino)-pyrimidine 2-aminohydrolase | H2O + H+ + 2,5-Diamino-6-(5'-phosphoribosylamino)-4-pyrimidineone → NH3 + 5-Amino-6--5-phosphoribosylaminouracil | cytosol | 3.5.4.26 | RT28_RS03240 | -
5-amino-6-(5-phosphoribitylamino)uracil:NADP+ 1'-oxidoreductase | NADP + 5-Amino-6--5-phosphoribitylaminouracil ⇌ NADPH + H+ + 5-Amino-6--5-phosphoribosylaminouracil | cytosol | 1.1.1.193 | RT28_RS03240 | -
pyrimidine phosphatase | H2O + 5-Amino-6--5-phosphoribitylaminouracil → Phosphate + 4--1-D-Ribitylamino-5-aminouracil | cytosol | 3.1.3.-, 3.1.3.104 | - | -

Genes: RT28_RS03235, RT28_RS01270, RT28_RS03230, RT28_RS00195, RT28_RS03240

Subsystem: Riboflavin metabolism